One subsystem of SRR9220682.asm1 (Gibbons-Lab/2021_microbiome_course_data), a genome-scale metabolic model of an organism or community that the file does not name: 26 reactions and 29 genes.
The model file names no subsystems; reactions are grouped by the subsystem or pathway that their identifiers have in BiGG, VMH, KEGG or MetaCyc, so a group may be only a fragment of its pathway.

1. Adenylosuccinate synthase, EC 6.3.4.4
   L-Aspartate + GTP + IMP → N6-(1,2-Dicarboxyethyl)-AMP + GDP + 2 H+ + Phosphate  (cytosol)
   Genes: k141_68_231

2. Adenylsuccinate lyase, EC 4.3.2.2
   N6-(1,2-Dicarboxyethyl)-AMP ⇌ AMP + Fumarate  (cytosol)
   Genes: k141_68_230

3. Adenylosuccinate lyase, EC 4.3.2.2
   (S)-2-[5-Amino-1-(5-phospho-D-ribosyl)imidazole-4-carboxamido]succinate ⇌ 5-Amino-1-(5-Phospho-D-ribosyl)imidazole-4-carboxamide + Fumarate  (cytosol)
   Genes: k141_68_230

4. Phosphoribosylaminoimidazolecarboxamide formyltransferase, EC 2.1.2.3
   10-Formyltetrahydrofolate + 5-Amino-1-(5-Phospho-D-ribosyl)imidazole-4-carboxamide ⇌ 5-Formamido-1-(5-phospho-D-ribosyl)imidazole-4-carboxamide + 5,6,7,8-Tetrahydrofolate  (cytosol)
   Genes: k141_23_41

5. IMP cyclohydrolase, EC 2.1.2.3, 3.5.4.10
   H2O + IMP ⇌ 5-Formamido-1-(5-phospho-D-ribosyl)imidazole-4-carboxamide  (cytosol)
   Genes: k141_23_41

6. Phosphoribosylglycinamide formyltransferase, EC 2.1.2.2
   10-Formyltetrahydrofolate + N1-(5-Phospho-D-ribosyl)glycinamide ⇌ N2-Formyl-N1-(5-phospho-D-ribosyl)glycinamide + H+ + 5,6,7,8-Tetrahydrofolate  (cytosol)
   Genes: k141_112_195 or k141_112_196 or k141_12_60

7. Phosphoribosylformylglycinamidine synthase, EC 6.3.5.3
   ATP + N2-Formyl-N1-(5-phospho-D-ribosyl)glycinamide + L-Glutamine + H2O → ADP + 2-(Formamido)-N1-(5-phospho-D-ribosyl)acetamidine + L-Glutamate + 2 H+ + Phosphate  (cytosol)
   Genes: k141_68_105

8. Phosphoribosylaminoimidazole synthase, EC 6.3.3.1
   ATP + 2-(Formamido)-N1-(5-phospho-D-ribosyl)acetamidine → ADP + 5-amino-1-(5-phospho-D-ribosyl)imidazole + H+ + Phosphate  (cytosol)
   Genes: k141_112_194 or k141_112_196

9. Fumarate dependent DHORD, EC 1.3.98.1
   (S)-Dihydroorotate + Fumarate → Orotate + Succinate  (cytosol)
   Genes: k141_112_186

10. Orotate phosphoribosyltransferase, EC 2.4.2.10
   Orotidine 5'-phosphate + Diphosphate ⇌ Orotate + 5-Phospho-alpha-D-ribose 1-diphosphate  (cytosol)
   Genes: k141_112_187 or k141_96_213

11. Glutamine phosphoribosyldiphosphate amidotransferase, EC 2.4.2.14
   L-Glutamine + H2O + 5-Phospho-alpha-D-ribose 1-diphosphate → L-Glutamate + Diphosphate + 5-Phospho-beta-D-ribosylamine  (cytosol)
   Genes: k141_112_70

12. Phosphoribosylglycinamide synthase, EC 6.3.4.13
   ATP + Glycine + 5-Phospho-beta-D-ribosylamine ⇌ ADP + N1-(5-Phospho-D-ribosyl)glycinamide + H+ + Phosphate  (cytosol)
   Genes: k141_112_196

13. GAR transformylase-T, EC 2.1.2.-
   ATP + Formate + N1-(5-Phospho-D-ribosyl)glycinamide → ADP + N2-Formyl-N1-(5-phospho-D-ribosyl)glycinamide + H+ + Phosphate  (cytosol)
   Genes: k141_112_195

14. Aspartate carbamoyltransferase, EC 2.1.3.2
   L-Aspartate + Carbamoyl phosphate → N-Carbamoyl-L-aspartate + H+ + Phosphate  (cytosol)
   Genes: k141_112_183 or k141_112_93 or k141_99_70 or (k141_112_92 and k141_112_93)

15. Dihydroorotase, EC 3.5.2.3
   (S)-Dihydroorotate + H2O ⇌ N-Carbamoyl-L-aspartate + H+  (cytosol)
   Genes: k141_112_183 or k141_112_93

16. CTP synthase (glutamine), EC 6.3.4.2
   ATP + L-Glutamine + H2O + UTP → ADP + CTP + L-Glutamate + 2 H+ + Phosphate  (cytosol)
   Genes: k141_112_72

17. Dihydoorotic acid dehydrogenase (quinone8)
   (S)-Dihydroorotate + Ubiquinone-8 → Orotate + Ubiquinol-8  (cytosol)
   Genes: k141_112_185 or k141_112_186 or (k141_112_185 and k141_112_186)

18. Dihydroorotic acid (menaquinone-8)
   (S)-Dihydroorotate + Menaquinone 8 → Menaquinol 8 + Orotate  (cytosol)
   Genes: k141_112_186 or (k141_112_185 and k141_112_186)

19. Dihydoorotic acid dehydrogenase  irreversible, EC 1.3.99.11
   (S)-Dihydroorotate + O2 → Hydrogen peroxide + Orotate  (cytosol)
   Genes: k141_112_185 and k141_112_186

20. IMP dehydrogenase, EC 1.1.1.205
   H2O + IMP + Nicotinamide adenine dinucleotide → H+ + Nicotinamide adenine dinucleotide - reduced + Xanthosine 5'-phosphate  (cytosol)
   Genes: k141_23_38 or k141_40_13

21. GMP synthase, EC 6.3.5.2
   ATP + Ammonium + Xanthosine 5'-phosphate → AMP + GMP + 2 H+ + Diphosphate  (cytosol)
   Genes: k141_96_45

22. Guanylate kinase  GMPdATP, EC 2.7.4.8
   DATP + GMP ⇌ DADP + GDP  (cytosol)
   Genes: k141_113_23

23. GMP synthase, EC 6.3.5.2
   ATP + L-Glutamine + H2O + Xanthosine 5'-phosphate → AMP + L-Glutamate + GMP + 2 H+ + Diphosphate  (cytosol)
   Genes: k141_96_45

24. Orotidine-5'-phosphate decarboxylase, EC 4.1.1.23
   H+ + Orotidine 5'-phosphate → CO2 + UMP  (cytosol)
   Genes: k141_112_184

25. Phosphoribosylaminoimidazolesuccinocarboxamide synthase, EC 6.3.2.6
   5-amino-1-(5-phospho-D-ribosyl)imidazole-4-carboxylate + L-Aspartate + ATP → (S)-2-[5-Amino-1-(5-phospho-D-ribosyl)imidazole-4-carboxamido]succinate + ADP + H+ + Phosphate  (cytosol)
   Genes: k141_17_69

26. YUMP synthetase
   Alpha-D-Ribose 5-phosphate + Uracil ⇌ H2O + Pseudouridine 5 phosphate  (cytosol)
   Genes: k141_112_117 or k141_23_3 or k141_47_15 or (k141_112_117 and k141_47_15) or (k141_113_56 and k141_42_212)

Subsystem: Purine and Pyrimidine Biosynthesis